AGORA2 Escherichia coli KTE57: Pyrimidine synthesis
Organism: Escherichia coli KTE57
23 reactions and 22 genes.

- 2 ATP + L-glutamine + H2O + Bicarbonate => 2 ADP + Carbamoyl phosphate + L-glutamate + 2 H+ + phosphate in the cytosol. Carbamoyl-Phosphate Synthase (Glutamine-Hydrolysing) (EC 6.3.5.5), encoded by 1182664.3.442_4.peg or 1182664.3.443_1.peg.
- L-aspartate + Carbamoyl phosphate => N-Carbamoyl-L-aspartate + H+ + phosphate in the cytosol. aspartate carbamoyltransferase (EC 2.1.3.2), encoded by 1182664.3.264_5.peg.
- (S)-dihydroorotate + H2O <=> N-Carbamoyl-L-aspartate + H+ in the cytosol. Dihydroorotase (EC 3.5.2.3), encoded by 1182664.3.2428_6.peg.
- ATP + L-glutamine + H2O + UTP => ADP + CTP + L-glutamate + 2 H+ + phosphate in the cytosol. CTP Synthase (Glutamine) (EC 6.3.4.2), encoded by 1182664.3.1422_19.peg.
- (S)-dihydroorotate + Ubiquinone-8 => Orotate + Ubiquinol-8 in the cytosol. dihydoorotic acid dehydrogenase (quinone8) (EC 1.3.5.2), encoded by 1182664.3.2321_7.peg.
- Orotate + 5-Phospho-alpha-D-ribose 1-diphosphate => Orotidine 5-phosphate + Diphosphate in the cytosol. Orotidine-5-phosphate pyrophosphate phosphoribosyltransferase (EC 2.4.2.10), encoded by 1182664.3.4574_13.peg.
- H+ + Orotidine 5-phosphate => CO2 + UMP in the cytosol. Orotidine-5-Phosphate Decarboxylase (EC 4.1.1.23), encoded by 1182664.3.2808_14.peg.
- (S)-dihydroorotate + Menaquinone 8 => Menaquinol 8 + Orotate in the cytosol. dihydroorotic acid (menaquinone-8) (EC 1.3.5.2), encoded by 1182664.3.2321_7.peg.
- ATP + Uridine => ADP + H+ + UMP in the cytosol. Uridine Kinase (ATP:Uridine) (EC 2.7.1.213, 2.7.1.48), encoded by A1SM_RS06435 or WP_001295424.1 or (WP_000808354.1 or A1SM_RS17205).
- Cytidine + dCTP => CMP + dCDP + H+ in the cytosol. cytidine kinase (dCTP:Cytidine) (EC 2.7.1.48), encoded by A1SM_RS06435 or (A1SM_RS17205 or WP_000808354.1).
- Cytidine + dUTP => CMP + dUDP + H+ in the cytosol. cytidine kinase (dUTP:Cytidine) (EC 2.7.1.48), encoded by A1SM_RS06435 or (WP_000808354.1 or A1SM_RS17205).
- Cytidine + dATP => CMP + dADP + H+ in the cytosol. cytidine kinase (dATP:Cytidine) (EC 2.7.1.48), encoded by A1SM_RS06435 or (A1SM_RS17205 or WP_000808354.1).
- Cytidine + dGTP => CMP + dGDP + H+ in the cytosol. cytidine kinase (dGTP:Cytidine) (EC 2.7.1.48), encoded by A1SM_RS06435 or (WP_000808354.1 or A1SM_RS17205).
- Cytidine + dTTP => CMP + dTDP + H+ in the cytosol. cytidine kinase (dTTP:Cytidine) (EC 2.7.1.48), encoded by A1SM_RS06435 or (A1SM_RS17205 or WP_000808354.1).
- GTP + Uridine => GDP + H+ + UMP in the cytosol. uridine kinase (GTP:Uridine) (EC 2.7.1.48), encoded by A1SM_RS06435 or WP_001295424.1 or (WP_000808354.1 or A1SM_RS17205).
- ITP(3-) + Uridine => H+ + IDP(3-) + UMP in the cytosol. uridine kinase (ITP:Uridine) (EC 2.7.1.48), encoded by A1SM_RS06435 or WP_001295424.1 or (WP_000808354.1 or A1SM_RS17205).
- Uridine + UTP => H+ + UDP + UMP in the cytosol. uridine kinase (UTP:Uridine) (EC 2.7.1.48), encoded by A1SM_RS06435 or (A1SM_RS17205 or WP_000808354.1).
- dCTP + Uridine => dCDP + H+ + UMP in the cytosol. uridine kinase (dCTP:Uridine) (EC 2.7.1.48), encoded by A1SM_RS06435 or (WP_000808354.1 or A1SM_RS17205).
- dUTP + Uridine => dUDP + H+ + UMP in the cytosol. uridine kinase (dUTP:Uridine) (EC 2.7.1.48), encoded by A1SM_RS06435 or (A1SM_RS17205 or WP_000808354.1).
- dATP + Uridine => dADP + H+ + UMP in the cytosol. uridine kinase (dATP:Uridine) (EC 2.7.1.48), encoded by A1SM_RS06435 or (WP_000808354.1 or A1SM_RS17205).
- dGTP + Uridine => dGDP + H+ + UMP in the cytosol. uridine kinase (dGTP:Uridine) (EC 2.7.1.48), encoded by A1SM_RS06435 or (A1SM_RS17205 or WP_000808354.1).
- dTTP + Uridine => dTDP + H+ + UMP in the cytosol. uridine kinase (dTTP:Uridine) (EC 2.7.1.48), encoded by A1SM_RS06435 or (WP_000808354.1 or A1SM_RS17205).
- alpha-D-Ribose 5-phosphate + uracil <=> H2O + Pseudouridine 5-phosphate in the cytosol. yUMP synthetase (EC 4.2.1.70), encoded by (A1SM_RS19540 and A1SM_RS05230) or (A1SM_RS21610 and (WP_000846326.1 or A1SM_RS12185) and A1SM_RS05890 and A1SM_RS10645 and A1SM_RS11910 and (WP_000079112.1 or A1SM_RS16340)).

Genes: 1182664.3.264_5.peg, 1182664.3.442_4.peg, 1182664.3.443_1.peg, 1182664.3.1422_19.peg, 1182664.3.2321_7.peg, 1182664.3.2428_6.peg, 1182664.3.2808_14.peg, 1182664.3.4574_13.peg, A1SM_RS06435, WP_001295424.1, WP_000808354.1, A1SM_RS17205, A1SM_RS19540, A1SM_RS05230, A1SM_RS21610, WP_000846326.1, A1SM_RS12185, A1SM_RS05890, A1SM_RS10645, A1SM_RS11910, WP_000079112.1, A1SM_RS16340